# Cardiolipin Biosynthesis CL(10:0/14:0/i-14:0/i-21:0) (SMP0177680, PW179372)

Organism: Homo sapiens
Category: Metabolic

## Description
Cardiolipin (CL) is an important component of the inner mitochondrial membrane where it constitutes about 20% of the total lipid composition. It is essential for the optimal function of numerous enzymes that are involved in mitochondrial energy metabolism (Wikipedia). Cardiolipin biosynthesis occurs mainly in the mitochondria, but there also exists an alternative synthesis route for CDP-diacylglycerol that takes place in the endoplasmic reticulum. This second route may supplement this pathway. All membrane-localized enzymes are coloured dark green in the image. First, dihydroxyacetone phosphate (or glycerone phosphate) from glycolysis is used by the cytosolic enzyme glycerol-3-phosphate dehydrogenase [NAD(+)] to synthesize sn-glycerol 3-phosphate. Second, the mitochondrial outer membrane enzyme glycerol-3-phosphate acyltransferase esterifies an acyl-group to the sn-1 position of sn-glycerol 3-phosphate to form 1-acyl-sn-glycerol 3-phosphate (lysophosphatidic acid or LPA). Third, the enzyme 1-acyl-sn-glycerol-3-phosphate acyltransferase converts LPA into phosphatidic acid (PA or 1,2-diacyl-sn-glycerol 3-phosphate) by esterifying an acyl-group to the sn-2 position of the glycerol backbone. PA is then transferred to the inner mitochondrial membrane to continue cardiolipin synthesis. Fourth, magnesium-dependent phosphatidate cytidylyltransferase catalyzes the conversion of PA into CDP-diacylglycerol. Fifth, CDP-diacylglycerol--glycerol-3-phosphate 3-phosphatidyltransferase synthesizes phosphatidylglycerophosphate (PGP). Sixth, phosphatidylglycerophosphatase and protein-tyrosine phosphatase dephosphorylates PGP to form phosphatidylglycerol (PG). Last, cardiolipin synthase catalyzes the synthesis of cardiolipin by transferring a phosphatidyl group from a second CDP-diacylglycerol to PG. It requires a divalent metal cation cofactor.

## Proteins
Glycerol-3-phosphate dehydrogenase [NAD(+)], cytoplasmic (GPD1, P21695); 1-Acyl-sn-glycerol-3-phosphate acyltransferase epsilon (AGPAT5, Q9NUQ2); Phosphatidate cytidylyltransferase 2 (CDS2, O95674); CDP-diacylglycerol--glycerol-3-phosphate 3-phosphatidyltransferase, mitochondrial (PGS1, Q32NB8); Phosphatidylglycerophosphatase and protein-tyrosine phosphatase 1 (PTPMT1, Q8WUK0); Cardiolipin synthase (CRLS1, Q9UJA2); Glycerol-3-phosphate acyltransferase

## Genes in the diagram
GPAM

## Metabolites
CDP-DG(10:0/14:0); CDP-DG(i-14:0/i-21:0); Coenzyme A; Cytidine monophosphate; Cytidine triphosphate; Decanoyl-CoA; Dihydroxyacetone phosphate; Glycerol 3-phosphate; Hydrogen Ion; LysoPA(10:0/0:0); NAD; NADH; PA(10:0/14:0); PG(16:0/16:0); PGP(10:0/14:0); Phosphate; Pyrophosphate; Tetradecanoyl-CoA ; Water

## Reactions among these elements
1. Dihydroxyacetone phosphate + NADH => Glycerol 3-phosphate + NAD; catalyst: Glycerol-3-phosphate dehydrogenase [NAD(+)], cytoplasmic (GPD1)
2. Decanoyl-CoA + Glycerol 3-phosphate => Coenzyme A + LysoPA(10:0/0:0); catalyst: Glycerol-3-phosphate acyltransferase (GPAM), glycerol-3-phosphate acyltransferase
3. LysoPA(10:0/0:0) + Tetradecanoyl-CoA  => Coenzyme A + PA(10:0/14:0); catalyst: 1-Acyl-sn-glycerol-3-phosphate acyltransferase epsilon

## References
PMID 16678169, PMID 21173190, PMID 22409430, PMID 16460752, PMID 24549054, PMID 7772607, PMID 14702039, PMID 17974005